One subsystem of GCA_900106755.1 (dienerlab/2026_strain_course), a genome-scale metabolic model of an organism or community that the file does not name: 7 reactions and 1 gene.

1. fumarate reductase, EC 1.3.5.1
   Fumarate + Menaquinol 8 => Succinate + Menaquinone 8  (cytosol)
   Genes: FNNN01000008_1_97

2. fumarate reductase complex (i.e. FRD, involved in anaerobic respiration, repressed in aerobic respiration), EC 1.3.5.1
   Succinate + Ubiquinone-8 => Fumarate + Ubiquinol-8  (cytosol)
   Genes: FNNN01000008_1_97

3. fumarate reductase, EC 1.3.5.1
   Fumarate + 2-Demethylmenaquinol 8 => Succinate + 2-Demethylmenaquinone 8  (cytosol)
   Genes: FNNN01000008_1_97

4. Succinic dehydrogenase, EC 1.3.5.1
   Succinate + Ubiquinone-6 => Fumarate + Ubiquinol-6  (cytosol)
   Genes: FNNN01000008_1_97

5. fumarate reductase, EC 1.3.5.1
   Fumarate + Menaquinol6 => Succinate + Menaquinone6  (cytosol)
   Genes: FNNN01000008_1_97

6. succinate dehydrogenase (menaquinol 7:0 proton), EC 1.3.5.1
   Fumarate [cytosol] + mql7 [extracellular space] <=> Succinate [cytosol] + Menaquinone 7 [extracellular space]
   Genes: FNNN01000008_1_97

7. succinate dehydrogenase (methylmenaquinol 7: 0proton), EC 1.3.5.1
   Fumarate [cytosol] + methymenaquinol 7 [extracellular space] => Succinate [cytosol] + methylmenaquinone 7 [extracellular space]
   Genes: FNNN01000008_1_97

Subsystem: succinate to chytochrome c oxidase via cytochrome c6